A KEGG organism pathway
Organism: Picosynechococcus sp. PCC 11901 (Prokaryotes > Bacteria > Cyanobacteriota > Picosynechococcus)
Projected from a reference pathway through KEGG orthologs, so not all of it need apply to this organism.
Only part of this genome's gene assignments is listed here.

## Reaction sequence 1 (genes listed for only part of it)
Step 1: D-Fructose 6-phosphate => D-Glucosamine 6-phosphate. L-Glutamine + D-Fructose 6-phosphate <=> L-Glutamate + D-Glucosamine 6-phosphate (R00768, EC 2.6.1.16). Catalysed by glutamine---fructose-6-phosphate transaminase (isomerizing): glmS (FEK30_09855).
Step 2: D-Glucosamine 6-phosphate <=> alpha-D-Glucosamine 1-phosphate. Reaction R02060.
Step 3: alpha-D-Glucosamine 1-phosphate => N-Acetyl-alpha-D-glucosamine 1-phosphate. Acetyl-CoA + alpha-D-Glucosamine 1-phosphate <=> CoA + N-Acetyl-alpha-D-glucosamine 1-phosphate (R05332, EC 2.3.1.157). Catalysed by bifunctional UDP-N-acetylglucosamine pyrophosphorylase / glucosamine-1-phosphate N-acetyltransferase: glmU (FEK30_02840).
Step 4: N-Acetyl-alpha-D-glucosamine 1-phosphate => UDP-N-acetyl-alpha-D-glucosamine. UTP + N-Acetyl-alpha-D-glucosamine 1-phosphate <=> Diphosphate + UDP-N-acetyl-alpha-D-glucosamine (R00416, EC 2.7.7.23). Catalysed by bifunctional UDP-N-acetylglucosamine pyrophosphorylase / glucosamine-1-phosphate N-acetyltransferase: glmU.
Step 5: UDP-N-acetyl-alpha-D-glucosamine => UDP-N-acetyl-3-(1-carboxyvinyl)-D-glucosamine. Phosphoenolpyruvate + UDP-N-acetyl-alpha-D-glucosamine <=> UDP-N-acetyl-3-(1-carboxyvinyl)-D-glucosamine + Orthophosphate (R00660, EC 2.5.1.7). Catalysed by UDP-N-acetylglucosamine 1-carboxyvinyltransferase: murA (FEK30_08840).
Step 6: UDP-N-acetyl-3-(1-carboxyvinyl)-D-glucosamine => UDP-N-acetylmuramate. UDP-N-acetylmuramate + NAD+ <=> UDP-N-acetyl-3-(1-carboxyvinyl)-D-glucosamine + NADH + H+ (R03191, EC 1.3.1.98). Catalysed by UDP-N-acetylmuramate dehydrogenase: murB (FEK30_04570). Alternatively: UDP-N-acetylmuramate + NADP+ <=> UDP-N-acetyl-3-(1-carboxyvinyl)-D-glucosamine + NADPH + H+ (R03192, EC 1.3.1.98). Catalysed by UDP-N-acetylmuramate dehydrogenase: murB.

## Further reactions
1,6-Anhydro-N-acetyl-beta-muramate => N-Acetylmuramic acid 6-phosphate. ATP + 1,6-Anhydro-N-acetyl-beta-muramate + H2O <=> ADP + N-Acetylmuramic acid 6-phosphate (R12755, EC 2.7.1.170). Catalysed by anhydro-N-acetylmuramic acid kinase: FEK30_03620.
alpha-D-Glucose => alpha-D-Glucose 6-phosphate. ATP + alpha-D-Glucose <=> ADP + alpha-D-Glucose 6-phosphate (R01786, EC 2.7.1.2). Catalysed by glucokinase: FEK30_01755.
D-Mannose 1-phosphate <=> GDP-mannose. GTP + D-Mannose 1-phosphate <=> Diphosphate + GDP-mannose (R00885, EC 2.7.7.13). Catalysed by mannose-1-phosphate guanylyltransferase: FEK30_12070.
UDP-glucose <=> UDP-alpha-D-galactose (R00291, EC 5.1.3.2). Catalysed by UDP-glucose 4-epimerase: galE (FEK30_12910).
N-Acetyl-D-glucosamine 6-phosphate => D-Glucosamine 6-phosphate. N-Acetyl-D-glucosamine 6-phosphate + H2O <=> D-Glucosamine 6-phosphate + Acetate (R02059, EC 3.5.1.25). Catalysed by N-acetylglucosamine-6-phosphate deacetylase: nagA (FEK30_03790).
N-Acetylmuramic acid 6-phosphate <=> N-Acetyl-D-glucosamine 6-phosphate. (R)-Lactate + N-Acetyl-D-glucosamine 6-phosphate <=> N-Acetylmuramic acid 6-phosphate + H2O (R08555, EC 4.2.1.126). Catalysed by N-acetylmuramic acid 6-phosphate etherase: murQ (FEK30_11310).
alpha-D-Glucose 6-phosphate <=> beta-D-Fructose 6-phosphate (R02740, EC 5.3.1.9). Catalysed by glucose-6-phosphate isomerase: FEK30_09560.
alpha-D-Glucose 6-phosphate <=> D-Fructose 6-phosphate (R13199, EC 5.3.1.9). Catalysed by glucose-6-phosphate isomerase: FEK30_09560.
D-Glucose 1-phosphate <=> ADP-glucose. ATP + D-Glucose 1-phosphate <=> Diphosphate + ADP-glucose (R00948, EC 2.7.7.27). Catalysed by glucose-1-phosphate adenylyltransferase: FEK30_04525.
UDP-glucose => UDP-6-sulfoquinovose. UDP-glucose + Sulfite <=> UDP-6-sulfoquinovose + H2O (R05775, EC 3.13.1.1). Catalysed by UDP-sulfoquinovose synthase: FEK30_08330.
D-Fructose => D-Fructose 6-phosphate. ATP + D-Fructose <=> ADP + D-Fructose 6-phosphate (R00760, EC 2.7.1.4). Catalysed by fructokinase: FEK30_08540.

The pathway described above: Amino sugar and nucleotide sugar metabolism - Picosynechococcus sp. PCC 11901
KEGG pathway pip00520
Class: Metabolism > Glycan biosynthesis and metabolism

## Modules complete in this genome
UDP-GlcNAc biosynthesis, prokaryotes, Fru-6P => UDP-GlcNAc (M00909)
UDP-MurNAc biosynthesis, Fru-6P => UDP-MurNAc (M00995)
GDP-Man biosynthesis, Fru-6P => GDP-Man (M01000)
